Cardiolipin Biosynthesis CL(18:1(9Z)/16:0/18:4(6Z,9Z,12Z,15Z)/16:1(9Z)) (SMP0291564)

Organism: Mus musculus
Category: Metabolite Pathway / Metabolic

Summary
Cardiolipin (CL) is an important component of the inner mitochondrial membrane where it constitutes about 20% of the total lipid composition. It is essential for the optimal function of numerous enzymes that are involved in mitochondrial energy metabolism (Wikipedia). Cardiolipin biosynthesis occurs mainly in the mitochondria, but there also exists an alternative synthesis route for CDP-diacylglycerol that takes place in the endoplasmic reticulum. This second route may supplement this pathway. All membrane-localized enzymes are coloured dark green in the image. First, dihydroxyacetone phosphate (or glycerone phosphate) from glycolysis is used by the cytosolic enzyme glycerol-3-phosphate dehydrogenase [NAD(+)] to synthesize sn-glycerol 3-phosphate. Second, the mitochondrial outer membrane enzyme glycerol-3-phosphate acyltransferase esterifies an acyl-group to the sn-1 position of sn-glycerol 3-phosphate to form 1-acyl-sn-glycerol 3-phosphate (lysophosphatidic acid or LPA). Third, the enzyme 1-acyl-sn-glycerol-3-phosphate acyltransferase converts LPA into phosphatidic acid (PA or 1,2-diacyl-sn-glycerol 3-phosphate) by esterifying an acyl-group to the sn-2 position of the glycerol backbone. PA is then transferred to the inner mitochondrial membrane to continue cardiolipin synthesis. Fourth, magnesium-dependent phosphatidate cytidylyltransferase catalyzes the conversion of PA into CDP-diacylglycerol. Fifth, CDP-diacylglycerol--glycerol-3-phosphate 3-phosphatidyltransferase synthesizes phosphatidylglycerophosphate (PGP). Sixth, phosphatidylglycerophosphatase and protein-tyrosine phosphatase dephosphorylates PGP to form phosphatidylglycerol (PG). Last, cardiolipin synthase catalyzes the synthesis of cardiolipin by transferring a phosphatidyl group from a second CDP-diacylglycerol to PG. It requires a divalent metal cation cofactor.

Proteins
Glycerol-3-phosphate dehydrogenase [NAD(+)], cytoplasmic (Gpd1, P13707); Glycerol-3-phosphate dehydrogenase [NAD(+)], cytoplasmic (Gpd1, Q5DTS5); 1-Acyl-sn-glycerol-3-phosphate acyltransferase epsilon (Agpat5, Q9D1E8); 1-acyl-sn-glycerol-3-phosphate acyltransferase epsilon (Agpat5, Q8CGN6); Phosphatidate cytidylyltransferase 2 (Cds2, Q99L43); Phosphatidate cytidylyltransferase 2 (Cds2, Q6NSU1); CDP-diacylglycerol--glycerol-3-phosphate 3-phosphatidyltransferase, mitochondrial (Pgs1, Q8BHF7); CDP-diacylglycerol--glycerol-3-phosphate 3-phosphatidyltransferase, mitochondrial (Pgs1, Q8R4R7); Phosphatidylglycerophosphatase and protein-tyrosine phosphatase 1 (Ptpmt1, Q66GT5); Phosphatidylglycerophosphatase and protein-tyrosine phosphatase 1 (Ptpmt1, Q9D622); Glycerol-3-phosphate acyltransferase; Cardiolipin synthase

Genes in the diagram
Gpam, Crls1

Metabolites
CDP-DG(18:1(9Z)/16:0); Coenzyme A; Cytidine monophosphate; Cytidine triphosphate; Dihydroxyacetone phosphate; Glycerol 3-phosphate; Hydrogen Ion; LysoPA(18:1(9Z)/0:0); NAD; NADH; Oleoyl-CoA; PA(18:1(9Z)/16:0); PG(16:0/16:0); PGP(18:1(9Z)/16:0); Phosphate; Pyrophosphate; Water

Reactions among these elements
1. Cytidine triphosphate + PA(18:1(9Z)/16:0) => Pyrophosphate + CDP-DG(18:1(9Z)/16:0); catalyst: Phosphatidate cytidylyltransferase 2 (Cds2)
2. Dihydroxyacetone phosphate + NADH => Glycerol 3-phosphate + NAD; catalyst: Glycerol-3-phosphate dehydrogenase [NAD(+)], cytoplasmic (Gpd1)
3. CDP-DG(18:1(9Z)/16:0) + Glycerol 3-phosphate => PGP(18:1(9Z)/16:0) + Cytidine monophosphate; catalyst: CDP-diacylglycerol--glycerol-3-phosphate 3-phosphatidyltransferase, mitochondrial (Pgs1)
4. Oleoyl-CoA + Glycerol 3-phosphate => Coenzyme A + LysoPA(18:1(9Z)/0:0); catalyst: Glycerol-3-phosphate acyltransferase (Gpam), glycerol-3-phosphate acyltransferase

References
PMID 3027100, PMID 3755721, PMID 3015943, PMID 1721057, PMID 16682971, PMID 16141072